Microbial metabolism in diverse environments - Methylorubrum extorquens CM4 (part 1 of 2)
KEGG pathway mch01120
Organism: Methylorubrum extorquens CM4 (Prokaryotes > Bacteria > Alphaproteobacteria > Methylorubrum)
Derived from the reference map by orthology, which does not show that the pathway is active here.
Class: Pathway map

[Pentose phosphate pathway (Pentose phosphate cycle) (module M00004, complete in this genome)]
1. beta-D-Glucose 6-phosphate <=> D-Glucono-1,5-lactone 6-phosphate. beta-D-Glucose 6-phosphate + NADP+ <=> D-Glucono-1,5-lactone 6-phosphate + NADPH + H+ (R02736, EC 1.1.1.363, 1.1.1.49). Catalysed by glucose-6-phosphate 1-dehydrogenase: Mchl_0480, Mchl_1794, Mchl_2746. Alternatively: beta-D-Glucose 6-phosphate + NAD+ <=> D-Glucono-1,5-lactone 6-phosphate + NADH + H+ (R10907, EC 1.1.1.363). Catalysed by glucose-6-phosphate 1-dehydrogenase: Mchl_0480, Mchl_1794, Mchl_2746.
2. D-Glucono-1,5-lactone 6-phosphate <=> 6-Phospho-D-gluconate. D-Glucono-1,5-lactone 6-phosphate + H2O <=> 6-Phospho-D-gluconate (R02035, EC 3.1.1.31). Catalysed by 6-phosphogluconolactonase: Mchl_5294.
3. 6-Phospho-D-gluconate <=> D-Ribulose 5-phosphate. 6-Phospho-D-gluconate + NADP+ <=> D-Ribulose 5-phosphate + CO2 + NADPH + H+ (R01528, EC 1.1.1.44). Catalysed by 6-phosphogluconate dehydrogenase: Mchl_5293. Alternatively: 6-Phospho-D-gluconate + NAD+ <=> D-Ribulose 5-phosphate + CO2 + NADH + H+ (R10221, EC 1.1.1.343). Catalysed by 6-phosphogluconate dehydrogenase: Mchl_5293.
4. D-Ribulose 5-phosphate <=> D-Xylulose 5-phosphate (R01529, EC 5.1.3.1). Catalysed by ribulose-phosphate 3-epimerase: Mchl_0954.
5. From the product of step 3: D-Ribulose 5-phosphate <=> D-Ribose 5-phosphate. D-Ribose 5-phosphate <=> D-Ribulose 5-phosphate (R01056, EC 5.3.1.6). Catalysed by ribose 5-phosphate isomerase A: Mchl_2573.
6. D-Ribose 5-phosphate + D-Xylulose 5-phosphate <=> Sedoheptulose 7-phosphate + D-Glyceraldehyde 3-phosphate. Sedoheptulose 7-phosphate + D-Glyceraldehyde 3-phosphate <=> D-Ribose 5-phosphate + D-Xylulose 5-phosphate (R01641, EC 2.2.1.1). Catalysed by transketolase: Mchl_2366, Mchl_2367, Mchl_4964.
7. Sedoheptulose 7-phosphate + D-Glyceraldehyde 3-phosphate <=> D-Erythrose 4-phosphate + D-Fructose 6-phosphate (R08575, EC 2.2.1.2). Catalysed by transaldolase / glucose-6-phosphate isomerase: Mchl_4965.
8. D-Erythrose 4-phosphate + D-Xylulose 5-phosphate <=> D-Fructose 6-phosphate + D-Glyceraldehyde 3-phosphate. D-Fructose 6-phosphate + D-Glyceraldehyde 3-phosphate <=> D-Erythrose 4-phosphate + D-Xylulose 5-phosphate (R01067, EC 2.2.1.1). Catalysed by transketolase: Mchl_2366, Mchl_2367, Mchl_4964.
9. D-Fructose 6-phosphate <=> alpha-D-Glucose 6-phosphate. alpha-D-Glucose 6-phosphate <=> D-Fructose 6-phosphate (R13199, EC 5.3.1.9). Catalysed by transaldolase / glucose-6-phosphate isomerase: Mchl_4965.
10. alpha-D-Glucose 6-phosphate <=> beta-D-Glucose 6-phosphate (R02739, EC 5.3.1.9). Catalysed by transaldolase / glucose-6-phosphate isomerase: Mchl_4965.

[Formaldehyde assimilation, serine pathway (module M00346, complete in this genome)]
1. Glycine <=> L-Serine. 5,10-Methylenetetrahydrofolate + Glycine + H2O <=> Tetrahydrofolate + L-Serine (R00945, EC 2.1.2.1). Catalysed by glycine hydroxymethyltransferase: Mchl_3495.
2. L-Serine <=> Hydroxypyruvate. L-Serine + Glyoxylate <=> Hydroxypyruvate + Glycine (R00588, EC 2.6.1.45). Catalysed by alanine-glyoxylate transaminase / serine-glyoxylate transaminase / serine-pyruvate transaminase: Mchl_2131, Mchl_4570.
3. Hydroxypyruvate <=> D-Glycerate. D-Glycerate + NAD+ <=> Hydroxypyruvate + NADH + H+ (R01388, EC 1.1.1.26, 1.1.1.29). Catalysed by glyoxylate reductase: Mchl_0454; glycerate dehydrogenase: Mchl_2132.
4. D-Glycerate <=> 2-Phospho-D-glycerate. D-Glycerate + ATP <=> 2-Phospho-D-glycerate + ADP (R08572, EC 2.7.1.165). Catalysed by glycerate 2-kinase: Mchl_1042, Mchl_2974, Mchl_5683.
5. 2-Phospho-D-glycerate <=> Phosphoenolpyruvate. 2-Phospho-D-glycerate <=> Phosphoenolpyruvate + H2O (R00658, EC 4.2.1.11). Catalysed by enolase 1/2/3: Mchl_3012.
6. Phosphoenolpyruvate <=> Oxaloacetate. Orthophosphate + Oxaloacetate <=> H2O + Phosphoenolpyruvate + CO2 (R00345, EC 4.1.1.31). Catalysed by phosphoenolpyruvate carboxylase: Mchl_2137, Mchl_4993.
7. Oxaloacetate <=> (S)-Malate. (S)-Malate + NAD+ <=> Oxaloacetate + NADH + H+ (R00342, EC 1.1.1.37). Catalysed by malate dehydrogenase: Mchl_1925.
8. (S)-Malate <=> L-Malyl-CoA. ATP + (S)-Malate + CoA <=> ADP + Orthophosphate + L-Malyl-CoA (R01256, EC 6.2.1.9). Catalysed by malate-CoA ligase subunit alpha: Mchl_2136; malate-CoA ligase subunit beta: Mchl_2135.
9. L-Malyl-CoA <=> Glyoxylate. L-Malyl-CoA <=> Acetyl-CoA + Glyoxylate (R00473, EC 4.1.3.24). Catalysed by malyl-CoA/(S)-citramalyl-CoA lyase: Mchl_2138, Mchl_4285.
10. Glyoxylate <=> Glycine. Reaction R00588 (Mchl_2131, Mchl_4570), as in step 2 of module M00346.

[Entner-Doudoroff pathway, glucose-6P => glyceraldehyde-3P + pyruvate (module M00008, complete in this genome)]
1. beta-D-Glucose 6-phosphate <=> D-Glucono-1,5-lactone 6-phosphate. Reaction R02736 (Mchl_0480, Mchl_1794, Mchl_2746), as in step 1 of module M00004.
2. D-Glucono-1,5-lactone 6-phosphate <=> 6-Phospho-D-gluconate. Reaction R02035 (Mchl_5294), as in step 2 of module M00004.
3. 6-Phospho-D-gluconate <=> 2-Dehydro-3-deoxy-6-phospho-D-gluconate. 6-Phospho-D-gluconate <=> 2-Dehydro-3-deoxy-6-phospho-D-gluconate + H2O (R02036, EC 4.2.1.12). Catalysed by phosphogluconate dehydratase: Mchl_2284.
4. 2-Dehydro-3-deoxy-6-phospho-D-gluconate <=> D-Glyceraldehyde 3-phosphate + Pyruvate (R05605, EC 4.1.2.14). Catalysed by 2-dehydro-3-deoxyphosphogluconate aldolase / (4S)-4-hydroxy-2-oxoglutarate aldolase: Mchl_2283.

[Assimilatory sulfate reduction, sulfate => H2S (module M00176, complete in this genome)]
1. Sulfate <=> Adenylyl sulfate. ATP + Sulfate <=> Diphosphate + Adenylyl sulfate (R00529, EC 2.7.7.4). Catalysed by sulfate adenylyltransferase subunit 1: Mchl_2508; sulfate adenylyltransferase subunit 2: Mchl_2509.
2. Adenylyl sulfate <=> 3'-Phosphoadenylyl sulfate. ATP + Adenylyl sulfate <=> ADP + 3'-Phosphoadenylyl sulfate (R00509, EC 2.7.1.25). Catalysed by adenylylsulfate kinase: Mchl_3825, Mchl_4775.
3. 3'-Phosphoadenylyl sulfate <=> Sulfite. Thioredoxin + 3'-Phosphoadenylyl sulfate <=> Thioredoxin disulfide + Sulfite + Adenosine 3',5'-bisphosphate (R02021, EC 1.8.4.8). Catalysed by phosphoadenosine phosphosulfate reductase: Mchl_2510.
4. Sulfite <=> Hydrogen sulfide. Hydrogen sulfide + 3 NADP+ + 3 H2O <=> Sulfite + 3 NADPH + 3 H+ (R00858, EC 1.8.1.2). Catalysed by sulfite reductase (NADPH) flavoprotein alpha-component: Mchl_2512, Mchl_4954; sulfite reductase (NADPH) hemoprotein beta-component: Mchl_2513.

[Assimilatory nitrate reduction, nitrate => ammonia (module M00531, complete in this genome)]
1. Nitrate <=> Nitrite. Nitrite + Acceptor + H2O <=> Nitrate + Reduced acceptor (R00798, EC 1.7.99.-). Catalysed by assimilatory nitrate reductase catalytic subunit: Mchl_3546.
2. Nitrite <=> Ammonia. Ammonia + 2 H2O + 6 Oxidized ferredoxin <=> Nitrite + 6 Reduced ferredoxin + 6 H+ (R00790, EC 1.7.7.1). Catalysed by ferredoxin-nitrite reductase: Mchl_4955. Alternatively: Ammonia + 3 NAD+ + 2 H2O <=> Nitrite + 3 NADH + 3 H+ (R00787, EC 1.7.1.4). Catalysed by nitrite reductase [NAD(P)H] large subunit: Mchl_4956. Alternatively: Ammonia + 3 NADP+ + 2 H2O <=> Nitrite + 3 NADPH + 3 H+ (R00789, EC 1.7.1.4). Catalysed by nitrite reductase [NAD(P)H] large subunit: Mchl_4956.

[Phosphate acetyltransferase-acetate kinase pathway, acetyl-CoA => acetate (module M00579, complete in this genome)]
1. Acetyl-CoA <=> Acetyl phosphate. Acetyl-CoA + Orthophosphate <=> CoA + Acetyl phosphate (R00230, EC 2.3.1.8). Catalysed by phosphate acetyltransferase: Mchl_1294.
2. Acetyl phosphate <=> Acetate. ATP + Acetate <=> ADP + Acetyl phosphate (R00315, EC 2.7.2.1). Catalysed by acetate kinase: Mchl_0498, Mchl_1295, Mchl_4216.

[CAM (Crassulacean acid metabolism), light (module M00169, complete in this genome)]
1. (S)-Malate <=> Pyruvate + CO2. (S)-Malate + NADP+ <=> Pyruvate + CO2 + NADPH + H+ (R00216, EC 1.1.1.40). Catalysed by malate dehydrogenase (oxaloacetate-decarboxylating)(NADP+): Mchl_0787.
2. Pyruvate <=> Phosphoenolpyruvate. ATP + Pyruvate + Orthophosphate <=> AMP + Phosphoenolpyruvate + Diphosphate (R00206, EC 2.7.9.1). Catalysed by pyruvate, orthophosphate dikinase: Mchl_3117.

[Ethylmalonyl pathway (module M00373, partly present)]
1. Acetyl-CoA <=> Acetoacetyl-CoA. 2 Acetyl-CoA <=> CoA + Acetoacetyl-CoA (R00238, EC 2.3.1.9). Catalysed by acetyl-CoA C-acetyltransferase: Mchl_3568, Mchl_3777.
2. Acetoacetyl-CoA <=> (R)-3-Hydroxybutanoyl-CoA. (R)-3-Hydroxybutanoyl-CoA + NADP+ <=> Acetoacetyl-CoA + NADPH + H+ (R01977, EC 1.1.1.36). Catalysed by acetoacetyl-CoA reductase: Mchl_3778.
3. (R)-3-Hydroxybutanoyl-CoA <=> Crotonoyl-CoA. (R)-3-Hydroxybutanoyl-CoA <=> Crotonoyl-CoA + H2O (R03027, EC 4.2.1.55). Catalysed by 3-hydroxybutyryl-CoA dehydratase: Mchl_3753.
4. Crotonoyl-CoA <=> (2S)-Ethylmalonyl-CoA. (2S)-Ethylmalonyl-CoA + NADP+ <=> Crotonoyl-CoA + CO2 + NADPH + H+ (R09291, EC 1.3.1.85). Catalysed by crotonyl-CoA carboxylase/reductase: Mchl_0332.
5. (2S)-Ethylmalonyl-CoA <=> (2R)-Ethylmalonyl-CoA (R09979, EC 5.1.99.1). Catalysed by methylmalonyl-CoA/ethylmalonyl-CoA epimerase: Mchl_1198.
6. (2R)-Ethylmalonyl-CoA <=> (2S)-Methylsuccinyl-CoA (R09292, EC 5.4.99.63). Catalysed by ethylmalonyl-CoA mutase: Mchl_0334.
7. (2S)-Methylsuccinyl-CoA <=> 2-Methylfumaryl-CoA. (2S)-Methylsuccinyl-CoA + Electron-transferring flavoprotein <=> 2-Methylfumaryl-CoA + Reduced electron-transferring flavoprotein (R09293, EC 1.3.8.12). Catalysed by (2S)-methylsuccinyl-CoA dehydrogenase: Mchl_2504.
8. 2-Methylfumaryl-CoA <=> L-erythro-3-Methylmalyl-CoA. L-erythro-3-Methylmalyl-CoA <=> 2-Methylfumaryl-CoA + H2O (R05076, EC 4.2.1.148). Catalysed by 2-methylfumaryl-CoA hydratase: Mchl_4075.
9. L-erythro-3-Methylmalyl-CoA <=> Propanoyl-CoA + Glyoxylate. Propanoyl-CoA + Glyoxylate <=> L-erythro-3-Methylmalyl-CoA (R00934, EC 4.1.3.24). Catalysed by malyl-CoA/(S)-citramalyl-CoA lyase: Mchl_2138, Mchl_4285.
10. Glyoxylate <=> L-Malyl-CoA. Reaction R00473 (Mchl_2138, Mchl_4285), as in step 9 of module M00346.
11. L-Malyl-CoA <=> (S)-Malate. Reaction R10612. No gene is listed for this step.
12. From the product of step 9: Propanoyl-CoA <=> (S)-Methylmalonyl-CoA. ATP + Propanoyl-CoA + HCO3- <=> ADP + Orthophosphate + (S)-Methylmalonyl-CoA (R01859, EC 6.4.1.3). Catalysed by propionyl-CoA carboxylase alpha subunit: Mchl_3221; propionyl-CoA carboxylase beta subunit: Mchl_0326.
13. (S)-Methylmalonyl-CoA <=> (R)-Methylmalonyl-CoA. (R)-Methylmalonyl-CoA <=> (S)-Methylmalonyl-CoA (R02765, EC 5.1.99.1). Catalysed by methylmalonyl-CoA/ethylmalonyl-CoA epimerase: Mchl_1198.
14. (R)-Methylmalonyl-CoA <=> Succinyl-CoA (R00833, EC 5.4.99.2). Catalysed by methylmalonyl-CoA mutase: Mchl_2665, Mchl_5261.

[Reductive pentose phosphate cycle (Calvin cycle) (module M00165, partly present)]
1. CO2 + D-Ribulose 1,5-bisphosphate <=> 3-Phospho-D-glycerate. Reaction R00024. No gene is listed for this step.
2. 3-Phospho-D-glycerate <=> 3-Phospho-D-glyceroyl phosphate. ATP + 3-Phospho-D-glycerate <=> ADP + 3-Phospho-D-glyceroyl phosphate (R01512, EC 2.7.2.3). Catalysed by phosphoglycerate kinase: Mchl_2645.
3. 3-Phospho-D-glyceroyl phosphate <=> D-Glyceraldehyde 3-phosphate. D-Glyceraldehyde 3-phosphate + Orthophosphate + NAD+ <=> 3-Phospho-D-glyceroyl phosphate + NADH + H+ (R01061, EC 1.2.1.12). Catalysed by glyceraldehyde 3-phosphate dehydrogenase (phosphorylating): Mchl_2643.
4. D-Glyceraldehyde 3-phosphate <=> Glycerone phosphate (R01015, EC 5.3.1.1). Catalysed by triosephosphate isomerase (TIM): Mchl_5129.
5. D-Glyceraldehyde 3-phosphate + Glycerone phosphate <=> D-Fructose 1,6-bisphosphate. D-Fructose 1,6-bisphosphate <=> Glycerone phosphate + D-Glyceraldehyde 3-phosphate (R01068, EC 4.1.2.13). Catalysed by fructose-bisphosphate aldolase, class II: Mchl_2646.
6. D-Fructose 1,6-bisphosphate <=> D-Fructose 6-phosphate. D-Fructose 1,6-bisphosphate + H2O <=> D-Fructose 6-phosphate + Orthophosphate (R00762, EC 3.1.3.11). Catalysed by fructose-1,6-bisphosphatase I: Mchl_0943; fructose-1,6-bisphosphatase II / sedoheptulose-1,7-bisphosphatase: Mchl_2242.
7. D-Fructose 6-phosphate + D-Glyceraldehyde 3-phosphate <=> D-Erythrose 4-phosphate + D-Xylulose 5-phosphate. Reaction R01067 (Mchl_2366, Mchl_2367, Mchl_4964), as in step 8 of module M00004.
8. D-Erythrose 4-phosphate + Glycerone phosphate <=> Sedoheptulose 1,7-bisphosphate. Sedoheptulose 1,7-bisphosphate <=> Glycerone phosphate + D-Erythrose 4-phosphate (R01829, EC 4.1.2.13). Catalysed by fructose-bisphosphate aldolase, class II: Mchl_2646.
9. From the product of step 7: D-Erythrose 4-phosphate + D-Fructose 6-phosphate <=> Sedoheptulose 7-phosphate + D-Glyceraldehyde 3-phosphate. Reaction R08575 (Mchl_4965), as in step 7 of module M00004.
10. From the product of step 8: Sedoheptulose 1,7-bisphosphate <=> Sedoheptulose 7-phosphate. Sedoheptulose 1,7-bisphosphate + H2O <=> Sedoheptulose 7-phosphate + Orthophosphate (R01845, EC 3.1.3.11, 3.1.3.37). Catalysed by fructose-1,6-bisphosphatase II / sedoheptulose-1,7-bisphosphatase: Mchl_2242.
11. Sedoheptulose 7-phosphate + D-Glyceraldehyde 3-phosphate <=> D-Ribose 5-phosphate + D-Xylulose 5-phosphate. Reaction R01641 (Mchl_2366, Mchl_2367, Mchl_4964), as in step 6 of module M00004.
12. D-Ribose 5-phosphate <=> D-Ribulose 5-phosphate. Reaction R01056 (Mchl_2573), as in step 5 of module M00004.
13. From the product of step 11: D-Xylulose 5-phosphate <=> D-Ribulose 5-phosphate. Reaction R01529 (Mchl_0954), as in step 4 of module M00004.
14. D-Ribulose 5-phosphate <=> D-Ribulose 1,5-bisphosphate. ATP + D-Ribulose 5-phosphate <=> ADP + D-Ribulose 1,5-bisphosphate (R01523, EC 2.7.1.19). Catalysed by phosphoribulokinase: Mchl_0944.

[3-Hydroxypropionate bi-cycle (module M00376, partly present)]
1. Acetyl-CoA <=> Malonyl-CoA. ATP + Acetyl-CoA + HCO3- <=> ADP + Orthophosphate + Malonyl-CoA (R00742, EC 6.4.1.2). Catalysed by acetyl-CoA carboxylase, biotin carboxylase subunit: Mchl_1225; acetyl-CoA carboxylase carboxyl transferase subunit alpha: Mchl_5198; acetyl-CoA carboxylase carboxyl transferase subunit beta: Mchl_4909; acetyl-CoA carboxylase biotin carboxyl carrier protein: Mchl_1224.
2. Malonyl-CoA <=> 3-Oxopropanoate. Reaction R00740. No gene is listed for this step.
3. 3-Oxopropanoate <=> 3-Hydroxypropanoate. Reaction R09289. No gene is listed for this step.
4. 3-Hydroxypropanoate <=> 3-Hydroxypropionyl-CoA. Reaction R09286. No gene is listed for this step.
5. 3-Hydroxypropionyl-CoA <=> Propenoyl-CoA. 3-Hydroxypropionyl-CoA <=> Propenoyl-CoA + H2O (R03045, EC 4.2.1.17). Catalysed by 3-hydroxyacyl-CoA dehydrogenase / enoyl-CoA hydratase / 3-hydroxybutyryl-CoA epimerase: Mchl_3565.
6. Propenoyl-CoA <=> Propanoyl-CoA. Propanoyl-CoA + NADP+ <=> Propenoyl-CoA + NADPH + H+ (R00919, EC 1.3.1.-). Catalysed by acrylyl-CoA reductase (NADPH): Mchl_4187.
7. Propanoyl-CoA <=> (S)-Methylmalonyl-CoA. Reaction R01859 (Mchl_3221, Mchl_0326), as in step 12 of module M00373.
8. (S)-Methylmalonyl-CoA <=> (R)-Methylmalonyl-CoA. Reaction R02765 (Mchl_1198), as in step 13 of module M00373.
9. (R)-Methylmalonyl-CoA <=> Succinyl-CoA. Reaction R00833 (Mchl_2665, Mchl_5261), as in step 14 of module M00373.
10. Succinyl-CoA <=> Succinate. Reaction R00406. No gene is listed for this step.
11. Succinate <=> Fumarate. Quinone + Succinate <=> Hydroquinone + Fumarate (R02164, EC 1.3.5.1). Catalysed by succinate dehydrogenase flavoprotein subunit: Mchl_3894; succinate dehydrogenase iron-sulfur subunit: Mchl_3896; succinate dehydrogenase cytochrome b subunit: Mchl_3892; succinate dehydrogenase membrane anchor subunit: Mchl_3893.
12. Fumarate <=> (S)-Malate. (S)-Malate <=> Fumarate + H2O (R01082, EC 4.2.1.2). Catalysed by fumarate hydratase, class II: Mchl_1724, Mchl_2891.
13. (S)-Malate <=> L-Malyl-CoA. Reaction R00406. No gene is listed for this step.
14. L-Malyl-CoA <=> Acetyl-CoA + Glyoxylate. Reaction R00473 (Mchl_2138, Mchl_4285), as in step 9 of module M00346.
15. From the product of step 6: Propanoyl-CoA <=> L-erythro-3-Methylmalyl-CoA. Reaction R00934 (Mchl_2138, Mchl_4285), as in step 9 of module M00373.
16. L-erythro-3-Methylmalyl-CoA <=> 2-Methylfumaryl-CoA. Reaction R05076 (Mchl_4075), as in step 8 of module M00373.
17. 2-Methylfumaryl-CoA <=> 3-Methylfumaryl-CoA. Reaction R09283. No gene is listed for this step.
18. 3-Methylfumaryl-CoA <=> (3S)-Citramalyl-CoA. Reaction R09282. No gene is listed for this step.
19. (3S)-Citramalyl-CoA <=> Acetyl-CoA + Pyruvate (R00237, EC 4.1.3.25). Catalysed by malyl-CoA/(S)-citramalyl-CoA lyase: Mchl_2138, Mchl_4285.

[Reductive citrate cycle (Arnon-Buchanan cycle) (module M00173, partly present)]
1. Acetyl-CoA <=> Pyruvate. Reaction R01196 or R10866. No gene is listed for this step.
2. Pyruvate <=> Phosphoenolpyruvate. Reaction R00206 (Mchl_3117), as in step 2 of module M00169.
3. Phosphoenolpyruvate <=> Oxaloacetate. Reaction R00345 (Mchl_2137, Mchl_4993), as in step 6 of module M00346.
4. Oxaloacetate <=> (S)-Malate. Reaction R00342 (Mchl_1925), as in step 7 of module M00346.
5. (S)-Malate <=> Fumarate. Reaction R01082 (Mchl_1724, Mchl_2891), as in step 12 of module M00376.
6. Fumarate <=> Succinate. Reaction R02164 (Mchl_3894, Mchl_3896, Mchl_3892, Mchl_3893), as in step 11 of module M00376.
7. Succinate <=> Succinyl-CoA. ATP + Succinate + CoA <=> ADP + Orthophosphate + Succinyl-CoA (R00405, EC 6.2.1.5). Catalysed by succinyl-CoA synthetase alpha subunit: Mchl_1927, Mchl_4206; succinyl-CoA synthetase beta subunit: Mchl_1926, Mchl_4207.
8. Succinyl-CoA <=> 2-Oxoglutarate. Reaction R01197. No gene is listed for this step.
9. 2-Oxoglutarate <=> Isocitrate. Isocitrate + NADP+ <=> 2-Oxoglutarate + CO2 + NADPH + H+ (R00267, EC 1.1.1.42). Catalysed by isocitrate dehydrogenase: Mchl_3463.
10. Isocitrate <=> cis-Aconitate. Isocitrate <=> cis-Aconitate + H2O (R01900, EC 4.2.1.3). Catalysed by aconitate hydratase: Mchl_2862.
11. cis-Aconitate <=> Citrate. Citrate <=> cis-Aconitate + H2O (R01325, EC 4.2.1.3). Catalysed by aconitate hydratase: Mchl_2862.
12. Citrate <=> (3S)-Citryl-CoA. Reaction R01322. No gene is listed for this step.
13. (3S)-Citryl-CoA <=> Oxaloacetate + Acetyl-CoA. Reaction R00354. No gene is listed for this step.

[Methylcitrate cycle (module M00982, partly present)]
1. Oxaloacetate + Propanoyl-CoA <=> 2-Methylcitrate. Reaction R00931. No gene is listed for this step.
2. 2-Methylcitrate <=> 2-Methyl-trans-aconitate. Reaction R11263. No gene is listed for this step.
3. 2-Methyl-trans-aconitate <=> (Z)-But-2-ene-1,2,3-tricarboxylate. Reaction R11264. No gene is listed for this step.
4. (Z)-But-2-ene-1,2,3-tricarboxylate <=> (2S,3R)-3-Hydroxybutane-1,2,3-tricarboxylate. (2S,3R)-3-Hydroxybutane-1,2,3-tricarboxylate <=> (Z)-But-2-ene-1,2,3-tricarboxylate + H2O (R04425, EC 4.2.1.99). Catalysed by aconitate hydratase A / 2-methylisocitrate dehydratase: Mchl_2862.
5. (2S,3R)-3-Hydroxybutane-1,2,3-tricarboxylate <=> Succinate. Reaction R00409. No gene is listed for this step.
6. Succinate <=> Fumarate. Reaction R02164 (Mchl_3894, Mchl_3896, Mchl_3892, Mchl_3893), as in step 11 of module M00376.
7. Fumarate <=> (S)-Malate. Reaction R01082 (Mchl_1724, Mchl_2891), as in step 12 of module M00376.
8. (S)-Malate <=> Oxaloacetate. Reaction R00342 (Mchl_1925), as in step 7 of module M00346. Alternatively: (S)-Malate + Quinone <=> Oxaloacetate + Hydroquinone (R00361, EC 1.1.5.4). Catalysed by malate dehydrogenase (quinone): Mchl_1788.

[Dimethylsulfoniopropionate (DMSP) degradation, demethylation pathway, DMSP => methanethiol (module M00990, partly present)]
1. S,S-Dimethyl-beta-propiothetin <=> 3-(Methylthio)propanoate. Reaction R10333. No gene is listed for this step.
2. 3-(Methylthio)propanoate <=> 3-(Methylthio)propanoyl-CoA. ATP + 3-(Methylthio)propanoate + CoA <=> AMP + Diphosphate + 3-(Methylthio)propanoyl-CoA (R10820, EC 6.2.1.44). Catalysed by 3-(methylthio)propionyl---CoA ligase: Mchl_4540.
3. 3-(Methylthio)propanoyl-CoA <=> 3-(Methylthio)acryloyl-CoA. 3-(Methylthio)propanoyl-CoA + Acceptor <=> 3-(Methylthio)acryloyl-CoA + Reduced acceptor (R11130, EC 1.3.99.41). Catalysed by 3-(methylsulfanyl)propanoyl-CoA dehydrogenase: Mchl_3569, Mchl_4472.
4. 3-(Methylthio)acryloyl-CoA <=> Methanethiol + Acetaldehyde. Reaction R10936. No gene is listed for this step.

[Further reactions]
* Crotonoyl-CoA <=> (S)-3-Hydroxybutanoyl-CoA. (S)-3-Hydroxybutanoyl-CoA <=> Crotonoyl-CoA + H2O (R03026, EC 4.2.1.17). Catalysed by 3-hydroxyacyl-CoA dehydrogenase / enoyl-CoA hydratase / 3-hydroxybutyryl-CoA epimerase: Mchl_3565.
* (S)-3-Hydroxybutanoyl-CoA <=> Acetoacetyl-CoA. (S)-3-Hydroxybutanoyl-CoA + NAD+ <=> Acetoacetyl-CoA + NADH + H+ (R01975, EC 1.1.1.35). Catalysed by 3-hydroxyacyl-CoA dehydrogenase / enoyl-CoA hydratase / 3-hydroxybutyryl-CoA epimerase: Mchl_3565.
* Catechol <=> 2-Hydroxymuconate semialdehyde. Catechol + Oxygen <=> 2-Hydroxymuconate semialdehyde (R00816, EC 1.13.11.2). Catalysed by catechol 2,3-dioxygenase: Mchl_4428.
* 2-Hydroxymuconate <=> gamma-Oxalocrotonate (R03966, EC 5.3.2.6). Catalysed by 4-oxalocrotonate tautomerase: Mchl_3911.
* 4-Methylcatechol <=> 2-Hydroxy-5-methyl-cis,cis-muconic semialdehyde. 4-Methylcatechol + Oxygen <=> 2-Hydroxy-5-methyl-cis,cis-muconic semialdehyde (R05295, EC 1.13.11.2). Catalysed by catechol 2,3-dioxygenase: Mchl_4428.
* 2-Hydroxy-5-methyl-cis,cis-muconate <=> 2-Oxo-5-methyl-cis-muconate (R05389, EC 5.3.2.6). Catalysed by 4-oxalocrotonate tautomerase: Mchl_3911.
* Oxaloacetate + Acetyl-CoA <=> Citrate. Citrate + CoA <=> Acetyl-CoA + H2O + Oxaloacetate (R00351, EC 2.3.3.1). Catalysed by citrate synthase: Mchl_5145.
* Isocitrate <=> Oxalosuccinate. Isocitrate + NADP+ <=> Oxalosuccinate + NADPH + H+ (R01899, EC 1.1.1.42). Catalysed by isocitrate dehydrogenase: Mchl_3463.
* Oxalosuccinate <=> 2-Oxoglutarate. Oxalosuccinate <=> 2-Oxoglutarate + CO2 (R00268, EC 1.1.1.42). Catalysed by isocitrate dehydrogenase: Mchl_3463.
* 2-Oxoglutarate <=> L-Glutamate. L-Glutamate + NADP+ + H2O <=> 2-Oxoglutarate + Ammonia + NADPH + H+ (R00248, EC 1.4.1.13, 1.4.1.4). Catalysed by glutamate dehydrogenase (NADP+): Mchl_5459; glutamate synthase (NADPH) large chain: Mchl_3590; glutamate synthase (NADPH) small chain: Mchl_3591.
* 5-Oxopentanoate <=> Glutarate. 5-Oxopentanoate + NAD+ + H2O <=> Glutarate + NADH + H+ (R02401, EC 1.2.1.20). Catalysed by succinate-semialdehyde dehydrogenase / glutarate-semialdehyde dehydrogenase: Mchl_4576.
* trans-Cinnamate <=> cis-3-(3-Carboxyethenyl)-3,5-cyclohexadiene-1,2-diol. trans-Cinnamate + Oxygen + NADH + H+ <=> cis-3-(3-Carboxyethenyl)-3,5-cyclohexadiene-1,2-diol + NAD+ (R06783, EC 1.14.12.19). Catalysed by 3-phenylpropionate/trans-cinnamate dioxygenase ferredoxin reductase component: Mchl_0941.
* 5-Carboxy-2-pentenoyl-CoA <=> (3S)-3-Hydroxyadipyl-CoA. 5-Carboxy-2-pentenoyl-CoA + H2O <=> (3S)-3-Hydroxyadipyl-CoA (R06942, EC 4.2.1.17). Catalysed by 3-hydroxyacyl-CoA dehydrogenase / enoyl-CoA hydratase / 3-hydroxybutyryl-CoA epimerase: Mchl_3565.
* (3S)-3-Hydroxyadipyl-CoA <=> 3-Oxoadipyl-CoA. (3S)-3-Hydroxyadipyl-CoA + NAD+ <=> 3-Oxoadipyl-CoA + NADH + H+ (R06941, EC 1.1.1.157, 1.1.1.35). Catalysed by 3-hydroxybutyryl-CoA dehydrogenase: Mchl_1824; 3-hydroxyacyl-CoA dehydrogenase / enoyl-CoA hydratase / 3-hydroxybutyryl-CoA epimerase: Mchl_3565.
* CO2 <=> Formylmethanofuran. Formylmethanofuran + 2 Oxidized ferredoxin + H2O <=> Methanofuran + 2 Reduced ferredoxin + CO2 + 2 H+ (R03015, EC 1.2.7.12). Catalysed by formylmethanofuran dehydrogenase subunit A: Mchl_2161; formylmethanofuran dehydrogenase subunit B: Mchl_2162; formylmethanofuran dehydrogenase subunit C: Mchl_2159.
* Formylmethanofuran <=> 5-Formyl-5,6,7,8-tetrahydromethanopterin. Formylmethanofuran + 5,6,7,8-Tetrahydromethanopterin <=> Methanofuran + 5-Formyl-5,6,7,8-tetrahydromethanopterin (R03390, EC 2.3.1.101). Catalysed by formylmethanofuran--tetrahydromethanopterin N-formyltransferase: Mchl_2160.
* 5-Formyl-5,6,7,8-tetrahydromethanopterin <=> 5,10-Methenyltetrahydromethanopterin. 5,10-Methenyltetrahydromethanopterin + H2O <=> 5-Formyl-5,6,7,8-tetrahydromethanopterin + H+ (R03464, EC 3.5.4.27). Catalysed by methenyltetrahydromethanopterin cyclohydrolase: Mchl_2166.
* 5-Methyl-5,6,7,8-tetrahydromethanopterin + Coenzyme M => 2-(Methylthio)ethanesulfonate. 5-Methyl-5,6,7,8-tetrahydromethanopterin + Coenzyme M + 2 Sodium cation(side 1) <=> 5,6,7,8-Tetrahydromethanopterin + 2-(Methylthio)ethanesulfonate + 2 Sodium cation(side 2) (R04347, EC 7.2.1.4). Catalysed by tetrahydromethanopterin S-methyltransferase subunit H: Mchl_5727.
* Acetate <=> Acetyl-CoA. ATP + Acetate + CoA <=> AMP + Diphosphate + Acetyl-CoA (R00235, EC 6.2.1.1). Catalysed by acetyl-CoA synthetase: Mchl_2785, Mchl_4898.
* Formate + Tetrahydrofolate <=> 10-Formyltetrahydrofolate. Tetrahydrofolate + Formate + ATP <=> ADP + Orthophosphate + 10-Formyltetrahydrofolate (R00943, EC 6.3.4.3). Catalysed by formate--tetrahydrofolate ligase: Mchl_0447.
* 10-Formyltetrahydrofolate <=> 5,10-Methenyltetrahydrofolate. 5,10-Methenyltetrahydrofolate + H2O <=> 10-Formyltetrahydrofolate + H+ (R01655, EC 3.5.4.9). Catalysed by methylenetetrahydrofolate dehydrogenase (NADP+) / methenyltetrahydrofolate cyclohydrolase: Mchl_5700.
* 5,10-Methenyltetrahydrofolate <=> 5,10-Methylenetetrahydrofolate. 5,10-Methylenetetrahydrofolate + NADP+ <=> 5,10-Methenyltetrahydrofolate + NADPH (R01220, EC 1.5.1.5). Catalysed by methylenetetrahydrofolate/methylenetetrahydromethanopterin dehydrogenase (NADP+): Mchl_2133; methylenetetrahydrofolate dehydrogenase (NADP+) / methenyltetrahydrofolate cyclohydrolase: Mchl_5700.
* 5,10-Methylenetetrahydrofolate <=> 5-Methyltetrahydrofolate. 5-Methyltetrahydrofolate + NAD+ <=> 5,10-Methylenetetrahydrofolate + NADH + H+ (R07168, EC 1.5.1.54). Catalysed by methylenetetrahydrofolate reductase (NADH): Mchl_1881, Mchl_5726.
* (2R)-3-Sulfolactate <=> 3-Sulfopyruvate. (2R)-3-Sulfolactate + NAD+ <=> 3-Sulfopyruvate + NADH + H+ (R07136, EC 1.1.1.37). Catalysed by malate dehydrogenase: Mchl_1925.
* 3-Sulfopyruvate <=> Sulfoacetaldehyde. 3-Sulfopyruvate <=> Sulfoacetaldehyde + CO2 (R05774, EC 4.1.1.79). Catalysed by sulfopyruvate decarboxylase subunit alpha: Mchl_2071; sulfopyruvate decarboxylase subunit beta: Mchl_2070.
* L-Aspartate <=> 4-Phospho-L-aspartate. ATP + L-Aspartate <=> ADP + 4-Phospho-L-aspartate (R00480, EC 2.7.2.4). Catalysed by aspartate kinase: Mchl_0921.
* 4-Phospho-L-aspartate <=> L-Aspartate 4-semialdehyde. L-Aspartate 4-semialdehyde + Orthophosphate + NADP+ <=> 4-Phospho-L-aspartate + NADPH + H+ (R02291, EC 1.2.1.11). Catalysed by aspartate-semialdehyde dehydrogenase: Mchl_2929.
* 3-Oxopropanoate <=> Acetyl-CoA. 3-Oxopropanoate + CoA + NAD+ <=> Acetyl-CoA + CO2 + NADH + H+ (R00705, EC 1.2.1.18, 1.2.1.27). Catalysed by malonate-semialdehyde dehydrogenase (acetylating) / methylmalonate-semialdehyde dehydrogenase: Mchl_1444.
* 3-Oxopropanoate <=> Acetyl-CoA. 3-Oxopropanoate + CoA + NADP+ <=> Acetyl-CoA + CO2 + NADPH + H+ (R00706, EC 1.2.1.18). Catalysed by malonate-semialdehyde dehydrogenase (acetylating) / methylmalonate-semialdehyde dehydrogenase: Mchl_1444.
* Oxaloacetate <=> Phosphoenolpyruvate. ATP + Oxaloacetate <=> ADP + Phosphoenolpyruvate + CO2 (R00341, EC 4.1.1.49). Catalysed by phosphoenolpyruvate carboxykinase (ATP): Mchl_1921.
* Methanol <=> Formaldehyde. Methanol + 2 Ferricytochrome cL <=> Formaldehyde + 2 Ferrocytochrome cL + 2 H+ (R01146, EC 1.1.2.10, 1.1.2.7). Catalysed by methanol dehydrogenase (cytochrome c) subunit 1: Mchl_4518; methanol dehydrogenase (cytochrome c) subunit 2: Mchl_4515; lanthanide-dependent methanol dehydrogenase: Mchl_2145, Mchl_5444.
* Thiosulfate <=> Sulfate. Thiosulfate + 5 H2O + 8 Ferricytochrome c <=> 2 Sulfate + 8 Ferrocytochrome c + 10 H+ (R10151). Catalysed by sulfane dehydrogenase subunit SoxC: Mchl_3664; sulfur-oxidizing protein SoxY: Mchl_2111; S-disulfanyl-L-cysteine oxidoreductase SoxD: Mchl_3665.
* Acetaldehyde <=> Acetate. Acetaldehyde + NADP+ + H2O <=> Acetate + NADPH + H+ (R00711, EC 1.2.1.-). Catalysed by aldehyde dehydrogenase: Mchl_3732.
* Glycolate <=> Glyoxylate. Glycolate + Oxygen <=> Glyoxylate + Hydrogen peroxide (R00475, EC 1.1.3.15). Catalysed by glycolate dehydrogenase FAD-linked subunit: Mchl_0884; glycolate dehydrogenase FAD-binding subunit: Mchl_5254; glycolate dehydrogenase iron-sulfur subunit: Mchl_3475.
* Glycolate <=> Glyoxylate. Glycolate + Acceptor <=> Glyoxylate + Reduced acceptor (R00476, EC 1.1.99.14). Catalysed by glycolate dehydrogenase FAD-linked subunit: Mchl_0884; glycolate dehydrogenase FAD-binding subunit: Mchl_5254; glycolate dehydrogenase iron-sulfur subunit: Mchl_3475.
* Glycolate <=> Glyoxylate. Glycolate + NAD+ <=> Glyoxylate + NADH + H+ (R00717, EC 1.1.1.26, 1.1.1.29). Catalysed by glyoxylate reductase: Mchl_0454; glycerate dehydrogenase: Mchl_2132.
* Pyruvate <=> Phosphoenolpyruvate. ATP + Pyruvate <=> ADP + Phosphoenolpyruvate (R00200, EC 2.7.1.40). Catalysed by pyruvate kinase: Mchl_1043, Mchl_2971.
* Pyruvate <=> Acetyl-CoA. Pyruvate + CoA + NAD+ <=> Acetyl-CoA + CO2 + NADH + H+ (R00209, EC 1.2.1.104). Catalysed by pyruvate dehydrogenase E1 component subunit alpha: Mchl_3014; pyruvate dehydrogenase E1 component subunit beta: Mchl_3015; dihydrolipoyl dehydrogenase: Mchl_1930, Mchl_3018, Mchl_4448; pyruvate dehydrogenase E2 component (dihydrolipoyllysine-residue acetyltransferase): Mchl_3017.
* Succinate semialdehyde <=> Succinate. Succinate semialdehyde + NAD+ + H2O <=> Succinate + NADH + H+ (R00713, EC 1.2.1.16). Catalysed by succinate-semialdehyde dehydrogenase / glutarate-semialdehyde dehydrogenase: Mchl_4576.
